Propanoate metabolism in Eubacterium hallii DSM 3353
Subsystem of AGORA2 Eubacterium hallii DSM 3353, a genome-scale metabolic model of Eubacterium hallii DSM 3353, version 2.01. It holds 4 reactions and 9 genes.

- (S)-propane-1,2-diol → H2O + Propanal in the cytosol. S Propane 1 2 diol dehydratase (EC 4.2.1.28), encoded by 411469.3.peg.461 and 411469.3.peg.462.
- 2-Oxobutanoate + CoA → Formate + Propanoyl-CoA in the cytosol. 2-Oxobutanoate formate lyase (EC 2.3.1.54), encoded by (411469.3.peg.250 and 411469.3.peg.2756 and 411469.3.peg.73) or 411469.3.peg.2611.
- phosphate + Propanoyl-CoA → CoA + Propanoyl phosphate in the cytosol. Phosphate acetyltransferase (EC 2.3.1.8), encoded by 411469.3.peg.1117 or 411469.3.peg.2844.
- ADP + Propanoyl phosphate ⇌ ATP + Propionate in the cytosol. Propionate kinase (EC 2.7.2.1), encoded by 411469.3.peg.1948.

Genes: 411469.3.peg.461, 411469.3.peg.462, 411469.3.peg.250, 411469.3.peg.2756, 411469.3.peg.73, 411469.3.peg.2611, 411469.3.peg.1948, 411469.3.peg.1117, 411469.3.peg.2844